One subsystem of AGORA2 Escherichia coli 0 1304, a genome-scale metabolic model of Escherichia coli 0 1304, version 2.01: 21 reactions and 21 genes.

1. acetyl-CoA C-acyltransferase (butanoyl-CoA) (r), EC 2.3.1.16
   Acetyl-CoA + Butanoyl-CoA <=> 3-Oxohexanoyl-CoA + Coenzyme A  (cytosol)
   Genes: (BD88_RS10145 or BD88_RS02550) or (BD88_RS02550 or BD88_RS10145 or WP_000656027.1 or BD88_RS07810)

2. acetyl-CoA C-acyltransferase (hexanoyl-CoA) (r), EC 2.3.1.16
   Acetyl-CoA + Hexanoyl-CoA (n-C6:0CoA) <=> 3-Oxooctanoyl-CoA + Coenzyme A  (cytosol)
   Genes: BD88_RS02550 or BD88_RS10145

3. acetyl-CoA C-acyltransferase (octanoyl-CoA) (r), EC 2.3.1.16
   Acetyl-CoA + Octanoyl-CoA (n-C8:0CoA) <=> 3-Oxodecanoyl-CoA + Coenzyme A  (cytosol)
   Genes: BD88_RS02550 or BD88_RS10145

4. acetyl-CoA C-acyltransferase (decanoyl-CoA) (r), EC 2.3.1.16
   Acetyl-CoA + Decanoyl-CoA (n-C10:0CoA) <=> 3-Oxododecanoyl-CoA + Coenzyme A  (cytosol)
   Genes: BD88_RS10145 or BD88_RS02550

5. acetyl-CoA C-acyltransferase (dodecanoyl-CoA) (r), EC 2.3.1.16
   Acetyl-CoA + Dodecanoyl-CoA (n-C12:0CoA) <=> 3-Oxotetradecanoyl-CoA + Coenzyme A  (cytosol)
   Genes: BD88_RS02550 or BD88_RS10145

6. acetyl-CoA C-acyltransferase (tetradecanoyl-CoA) (r), EC 2.3.1.16
   Acetyl-CoA + Tetradecanoyl-CoA (n-C14:0CoA) <=> 3-oxopalmitoyl-CoA(4-) + Coenzyme A  (cytosol)
   Genes: BD88_RS10145 or BD88_RS02550

7. O-Acylcarnitine acylhydrolase
   Water + O-Acylcarnitine <=> R total + L-Carnitine + proton  (cytosol)
   Genes: BD88_RS21005 or WP_000815433.1

8. crotonobetainyl-CoA: carnitine CoA transferase, EC 2.8.3.21
   L-Carnitine + crotonobetainyl-CoA <=> L-Carnitinyl-CoA + crotonobetaine  (cytosol)
   Genes: BD88_RS24685

9. Butyrobetainyl-CoA conversion to crotonobetainyl-CoA
   gamma-butyrobetainyl-CoA + Nicotinamide adenine dinucleotide <=> crotonobetainyl-CoA + proton + Nicotinamide adenine dinucleotide - reduced  (cytosol)

10. Acylcoa Hydrolase, Cis, Cis-11, 14-Eicosadienoyl Coenzyme A
   cis,cis-11,14-eicosadienoyl-CoA + Water => Coenzyme A + Cis,Cis-11,14-Eicosadienoic Acid + proton  (cytosol)
   Genes: BD88_RS11020 or BD88_RS22960

11. (13Z,16Z)-Docosadi-13,16-enoyl-CoA hydrolase
   (13Z,16Z)-Docosadi-13,16-enoyl-CoA + Water <=> Coenzyme A + 13,16-Docosadienoic acid + 2 proton  (cytosol)
   Genes: BD88_RS22960 or BD88_RS11020

12. fatty-acyl-ACP hydrolase, EC 3.1.2.21
   Water + Octanoyl-ACP (n-C8:0ACP) => acyl carrier protein + proton + octanoate (n-C8:0)  (cytosol)
   Genes: BD88_RS22960 or BD88_RS11020

13. Acetyl Coenzyme A Acp Transacylase, EC 2.3.1.38
   acyl carrier protein + Acetyl-CoA <=> Acetyl-ACP + Coenzyme A  (cytosol)
   Genes: (BD88_RS18245 or BD88_RS19030) and BD88_RS18265

14. fatty-acyl-ACP hydrolase
   Decanoyl-ACP (n-C10:0ACP) + Water <=> acyl carrier protein + caprate + proton  (cytosol)
   Genes: BD88_RS11020 or BD88_RS22960

15. Malonyl Coenzyme A-Acp Transacylase, EC 2.3.1.85
   acyl carrier protein + Malonyl-CoA <=> Coenzyme A + Malonyl-[acyl-carrier protein]  (cytosol)
   Genes: BD88_RS19025 or BD88_RS18260 or BD88_RS30000

16. (3S)-3-Hydroxyacyl-CoA:NAD+ oxidoreductase
   (S)-3-Hydroxyacyl-CoA + Nicotinamide adenine dinucleotide <=> 3-Oxoacyl-CoA + proton + Nicotinamide adenine dinucleotide - reduced  (cytosol)
   Genes: BD88_RS02545 or BD88_RS10150

17. Palmitoyl Coenzyme A Hydrolase, EC 3.1.2.2
   clupanodonyl CoA + Water => clupanodonic acid + Coenzyme A + proton  (cytosol)
   Genes: BD88_RS11020 or BD88_RS22960

18. Palmitoyl Coenzyme A Hydrolase, EC 3.1.2.2
   11Z,14Z,17Z-Eicosatrienoyl Coenzyme A + Water => 11,14,17-Eicosatrienoic acid + Coenzyme A + proton  (cytosol)
   Genes: BD88_RS11020 or BD88_RS22960

19. Palmitoyl Coenzyme A Hydrolase, EC 3.1.2.2
   adrenyl coenzyme A + Water => adrenic acid + Coenzyme A + proton  (cytosol)
   Genes: BD88_RS11020 or BD88_RS22960

20. Palmitoyl-CoA:retinol O-acyltransferase
   O2 + Palmitoyl-CoA (n-C16:0CoA) + All-trans-Retinol => Retinyl Palmitate + Coenzyme A + Water  (cytosol)
   Genes: BD88_RS10355 or WP_000582946.1 or WP_000086716.1

21. (5-Glutamyl)-Peptide:Amino-Acid 5-Glutamyltransferase Arachidonic Acid Metabolism, EC 3.4.19.14
   Water + leukotriene C4(2-) <=> L-glutamate + Leukotriene D4  (cytosol)
   Genes: WP_000568414.1

Subsystem: Fatty acid oxidation